One subsystem of output_orthofinder_from_HS (PaulineGHG/aucomana), a genome-scale metabolic model of an organism or community that the file does not name: 4 reactions and 8 genes.

reaction | equation | compartment | EC | gene rule | PMID
N-acetylmuramoyl-L-alanine amidase | GlcNAc-1,6-anhMurNAc-L-Ala-γ-D-Glu-DAP-D-Ala + H2O => N-acetyl-β-D-glucosamine-1,6-anhydro-N-acetyl-β-D-muramate + L-alanyl-γ-D-glutamyl-meso-2,6-diaminopimeloyl-D-alanine | cytosol | - | (ECIAI1_4402) or (ECIAI1_2925) or (ECIAI1_0107) or (ECIAI1_2492) or (ECIAI1_0907) | -
beta-N-acetylhexosaminidase | N-acetyl-β-D-glucosamine-1,6-anhydro-N-acetyl-β-D-muramate + H2O => N-acetyl-β-D-glucosamine + 1,6-anhydro-N-acetyl-β-muramate | cytosol | - | ECIAI1_1144 | -
muramoyltetrapeptide carboxypeptidase | L-alanyl-γ-D-glutamyl-meso-2,6-diaminopimeloyl-D-alanine + H2O => L-alanyl-γ-D-glutamyl-meso-diaminopimelate + D-alanine | cytosol | - | ECIAI1_1210 | -
UDP-N-acetylmuramate:L-alanyl-gamma-D-glutamyl- meso-diaminopimelate ligase | UDP-N-acetyl-α-D-muramate + L-alanyl-γ-D-glutamyl-meso-diaminopimelate + ATP => H+ + UDP-N-acetyl-α-D-muramoyl-L-alanyl-γ-D-glutamyl-meso-2,6-diaminopimelate + ADP + phosphate | cytosol | - | ECIAI1_4465 | -

Genes: ECIAI1_4465, ECIAI1_4402, ECIAI1_2925, ECIAI1_0107, ECIAI1_2492, ECIAI1_0907, ECIAI1_1144, ECIAI1_1210

Subsystem: peptidoglycan recycling II